Path2Models BMID000000140755: Carbon fixation in photosynthetic organisms
Organism: Treponema pallidum subsp. pertenue (strain Samoa D)
14 reactions and 10 genes.
The model assigns no subsystems; reactions are grouped by the KEGG pathway of their KEGG reaction, so a group may be only a fragment of its pathway. Arrows are two-way because the pipeline did not curate directions.

- D-fructofuranose 1,6-bisphosphate(4-) <=> D-glyceraldehyde 3-phosphate + glycerone phosphate in the intracellular. D-fructose-1,6-bisphosphate D-glyceraldehyde-3-phosphate-lyase (glycerone-phosphate-forming) (EC 4.1.2.13), encoded by TPESAMD_0662.
- H(+) + NADH(2-) + 3-phosphonato-D-glyceroyl phosphate(4-) <=> D-glyceraldehyde 3-phosphate + NAD(+) + phosphate in the intracellular. D-glyceraldehyde-3-phosphate:NAD+ oxidoreductase (phosphorylating) (EC 1.2.1.12, 1.2.1.13, 1.2.1.59), encoded by TPESAMD_0844.
- glycerone phosphate <=> D-glyceraldehyde 3-phosphate in the intracellular. D-glyceraldehyde-3-phosphate aldose-ketose-isomerase (EC 5.3.1.1), encoded by TPESAMD_0537.
- sedoheptulose 7-phosphate(2-) + D-glyceraldehyde 3-phosphate <=> D-xylulose 5-phosphate(2-) + D-ribose 5-phosphate in the intracellular. Sedoheptulose-7-phosphate:D-glyceraldehyde-3-phosphate glycolaldehyde transferase (EC 2.2.1.1), encoded by TPESAMD_0560.
- D-ribulose 5-phosphate(2-) <=> D-ribose 5-phosphate in the intracellular. D-ribose-5-phosphate aldose-ketose-isomerase (EC 5.3.1.20, 5.3.1.6), encoded by TPESAMD_0616.
- D-xylulose 5-phosphate(2-) <=> D-ribulose 5-phosphate(2-) in the intracellular. D-Ribulose-5-phosphate 3-epimerase (EC 5.1.3.1), encoded by TPESAMD_0945.
- D-xylulose 5-phosphate(2-) + D-erythrose 4-phosphate(2-) <=> D-glyceraldehyde 3-phosphate + beta-D-fructofuranose 6-phosphate(2-) in the intracellular. D-Fructose 6-phosphate:D-glyceraldehyde-3-phosphate glycolaldehyde transferase (EC 2.2.1.1), encoded by TPESAMD_0560.
- H(+) + 3-phosphonato-D-glyceroyl phosphate(4-) + NADPH <=> NADP(+) + D-glyceraldehyde 3-phosphate + phosphate in the intracellular. D-glyceraldehyde-3-phosphate:NADP+ oxidoreductase (phosphorylating) (EC 1.2.1.13, 1.2.1.59), encoded by TPESAMD_0844.
- H2O + D-fructofuranose 1,6-bisphosphate(4-) <=> beta-D-fructofuranose 6-phosphate(2-) + phosphate in the intracellular. D-Fructose-1,6-bisphosphate 1-phosphohydrolase (EC 3.1.3.11), encoded by TPESAMD_0108.
- D-erythrose 4-phosphate(2-) + glycerone phosphate <=> sedoheptulose 1,7-bisphosphate(4-) in the intracellular. Sedoheptulose 1,7-bisphosphate D-glyceraldehyde-3-phosphate-lyase (EC 4.1.2.-, 4.1.2.13), encoded by TPESAMD_0662.
- 3-phosphonato-D-glyceroyl phosphate(4-) + ADP <=> 3-phospho-D-glycerate + ATP in the intracellular. ATP:3-phospho-D-glycerate 1-phosphotransferase (EC 2.7.2.3), encoded by TPESAMD_0538.
- pyruvate + ATP + phosphate <=> H(+) + diphosphate(3-) + AMP + phosphoenolpyruvate in the intracellular. ATP:pyruvate,phosphate phosphotransferase (EC 2.7.9.1), encoded by TPESAMD_0746.
- CO(2) + ADP + phosphoenolpyruvate <=> ATP + oxaloacetate in the intracellular. ATP:oxaloacetate carboxy-lyase (transphosphorylating;phosphoenolpyruvate-forming) (EC 4.1.1.49), encoded by TPESAMD_0122.
- H(+) + oxaloacetate + phosphate <=> CO(2) + H2O + phosphoenolpyruvate in the intracellular. phosphate:oxaloacetate carboxy-lyase (adding phosphate;phosphoenolpyruvate-forming) (EC 4.1.1.31), encoded by TPESAMD_0122.

Genes: TPESAMD_0662, TPESAMD_0844, TPESAMD_0537, TPESAMD_0538, TPESAMD_0560, TPESAMD_0616, TPESAMD_0945, TPESAMD_0746, TPESAMD_0122, TPESAMD_0108